Bifidobacterium_6 (cgj-tang/MAMBO_MCMC_run): Peptidoglycan biosynthesis
Organism: an organism or community that the file does not name
6 reactions and 5 genes.
The model file names no subsystems; reactions are grouped by the subsystem or pathway that their identifiers have in BiGG, VMH, KEGG or MetaCyc, so a group may be only a fragment of its pathway.

1. Undecaprenyl-diphosphate phosphohydrolase (rxn03901_c0), EC 3.6.1.27
   H2O + Bactoprenyl diphosphate => Phosphate + H+ + Undecaprenylphosphate  (cytosol_0)
   Genes: kb|g.26958.CDS.9

2. UDPMurAc(oyl-L-Ala-D-gamma-Glu-L-Lys-D-Ala-D-Ala):undecaprenyl- (rxn03904_c0), EC 2.7.8.13
   Undecaprenylphosphate + UDP-N-acetylmuramoyl-L-alanyl-D-glutamyl-6-carboxy-L-lysyl-D-alanyl- D-alanine <=> UMP + Undecaprenyl-diphospho-N-acetylmuramoyl-L-alanyl-D-glutamyl-meso-2-6-diaminopimeloyl-D-alanyl-D-alanine  (cytosol_0)
   Genes: kb|g.26958.CDS.151

3. UDPMurAc(oyl-L-Ala-D-gamma-Glu-L-Lys-D-Ala-D-Ala):undecaprenyl- (rxn03903_c0), EC 2.7.8.13
   Undecaprenylphosphate + UDPMurAc(oyl-L-Ala-D-gamma-Glu-L-Lys-D-Ala-D-Ala) <=> UMP + MurAc(oyl-L-Ala-D-gamma-Glu-L-Lys-D-Ala-D-Ala)-diphospho- undecaprenol  (cytosol_0)
   Genes: kb|g.26958.CDS.151

4. UDP-N-acetylglucosamine-N-acetylmuramyl-(pentapeptide)pyrophosphoryl-undecaprenol N-acetylglucosamine transferase (rxn03933_c0), EC 2.4.1.227
   UDP-N-acetylglucosamine + MurAc(oyl-L-Ala-D-gamma-Glu-L-Lys-D-Ala-D-Ala)-diphospho- undecaprenol <=> UDP + Undecaprenyl-diphospho-N-acetylmuramoyl-(N-acetylglucosamine)-L-alanyl-gamma-D-glutamyl-L-lysyl-D-alanyl-D-alanine  (cytosol_0)
   Genes: kb|g.26958.CDS.432

5. Undecaprenyl-diphospho-N-acetylmuramoyl-(N-acetylglucosamine)- (rxn03407_c0), EC 6.3.5.-
   ATP + NH3 + Undecaprenyl-diphospho-N-acetylmuramoyl-(N-acetylglucosamine)-L-alanyl-gamma-D-glutamyl-L-lysyl-D-alanyl-D-alanine => ADP + Phosphate + H+ + Undecaprenyl-diphospho-N-acetylmuramoyl-(N-acetylglucosamine)-L-alanyl-D-isoglutaminyl-L-lysyl-D-alanyl-D-alanine  (cytosol_0)
   Genes: (kb|g.26958.CDS.8) or (kb|g.26958.CDS.502)

6. UDP-N-acetylglucosamine-N-acetylmuramyl-(pentapeptide)pyrophosphoryl-undecaprenol N-acetylglucosamine transferase (rxn03408_c0), EC 2.4.1.227
   UDP-N-acetylglucosamine + Undecaprenyl-diphospho-N-acetylmuramoyl-L-alanyl-D-glutamyl-meso-2-6-diaminopimeloyl-D-alanyl-D-alanine <=> UDP + Undecaprenyl-diphospho-N-acetylmuramoyl--N-acetylglucosamine-L-ala-D-glu-meso-2-6-diaminopimeloyl-D-ala-D-ala  (cytosol_0)
   Genes: kb|g.26958.CDS.432